Methionine and cysteine metabolism in Escherichia coli KTE124
Subsystem of AGORA2 Escherichia coli KTE124, a genome-scale metabolic model of Escherichia coli KTE124, version 2.01. It holds 30 reactions and 45 genes.

- L-homoserine + Succinyl-CoA -> CoA + O-Succinyl-L-homoserine in the cytosol. homoserine O-succinyltransferase (EC 2.3.1.46), encoded by 1169381.3.4464.peg. MetaNetX MNXR3051.
- L-cysteine + O-Succinyl-L-homoserine <-> L-cystathionine + H+ + Succinate in the cytosol. O-succinylhomoserine lyase reversible (EC 4.2.99.9), encoded by WIM_RS03020 or WP_000197205.1. MetaNetX MNXR15065.
- L-cystathionine + H2O -> L-homocysteine + Ammonium + Pyruvate in the cytosol. cystathionine b-lyase (EC 4.4.1.8), encoded by 1169381.3.3335_18.peg. MetaNetX MNXR93712.
- S-Adenosyl-L-homocysteine + H2O <-> Adenosine + L-homocysteine in the cytosol. Adenosylhomocysteinase (EC 3.3.1.1), encoded by WP_001007140.1 or WIM_RS03570 or WP_000891621.1. MetaNetX MNXR578.
- L-homocysteine + L-serine -> L-cystathionine + H2O in the cytosol. Cystathionine Beta-Synthase (EC 4.2.1.22), encoded by 1169381.3.2748_5.peg or 1169381.3.2754_7.peg. Rhea 10115; KEGG R01290; MetaNetX MNXR97019.
- 5-Methyltetrahydrofolate + L-homocysteine -> H+ + L-methionine + 5,6,7,8-Tetrahydrofolate in the cytosol. Methionine Synthase (EC 2.1.1.13), encoded by 1169381.3.4470.peg. Rhea 11175; KEGG R00946; MetaNetX MNXR101481.
- ATP + H2O + L-methionine -> S-Adenosyl-L-methionine + phosphate + Diphosphate in the cytosol. Methionine Adenosyltransferase (EC 2.5.1.6), encoded by WIM_RS08395 or WIM_RS27260. Rhea 21083; KEGG R00177; MetaNetX MNXR101407.
- 5 Methyltetrahydropteroyltri L glutamate + S-Adenosyl-L-homocysteine + H+ <-> S-Adenosyl-L-methionine + Tetrahydropteroyltri L glutamate in the cytosol. Methyltransferase (EC 2.1.1.-), encoded by WP_000153937.1 or WIM_RS03635. MetaNetX MNXR29256.
- S-Adenosyl-L-methionine + (S)-Coclaurine <-> S-Adenosyl-L-homocysteine + H+ + (S)-N-Methylcoclaurine in the cytosol. S-adenosyl-L-methionine:(S)-coclaurine-N-methyltransferase, encoded by WIM_RS15890 or WP_001286540.1.
- S-Adenosyl-L-homocysteine + H2O <-> Adenine + S-Ribosyl-L-homocysteine in the cytosol. S-adenosylhomocysteine nucleosidase reversible (EC 3.2.2.9), encoded by WIM_RS22295 and WIM_RS22295. MetaNetX MNXR579.
- S-Ribosyl-L-homocysteine -> 4,5-dihydroxy-2,3-pentanedione + L-homocysteine in the cytosol. S-ribosylhomocysteine cleavage enzyme (EC 4.4.1.21), encoded by WIM_RS09665 or WP_001130208.1. MetaNetX MNXR4623.
- 5 Methyltetrahydropteroyltri L glutamate + L-homocysteine -> L-methionine + Tetrahydropteroyltri L glutamate in the cytosol. 5 methyltetrahydropteroyltriglutamate homocysteine S methyltransferase (EC 2.1.1.14), encoded by 1169381.3.4261_18.peg. MetaNetX MNXR7613.
- H2O + L-methionine -> 2-Oxobutanoate + Methanethiol + Ammonium in the cytosol. methionine g lyase (EC 4.4.1.11), encoded by WIM_RS13695. MetaNetX MNXR83302.
- H2O + O-Succinyl-L-homoserine <-> 2-Oxobutanoate + H+ + Ammonium + Succinate in the cytosol. O-succinylhomoserine lyase (elimination), reversible (EC 4.2.99.9), encoded by WIM_RS03020 or WP_000197205.1. MetaNetX MNXR84197.
- L-methionine <-> 2-Aminobut-2-enoate + Methanethiol in the cytosol. L-methionine methanethiol-lyase, encoded by WIM_RS13695.
- L-Methionine Sulfoxide + Reduced thioredoxin <-> H2O + L-methionine + Oxidized thioredoxin in the cytosol. L-methionine-S-oxide reductase, reversible (EC 1.8.4.13, 1.8.4.14), encoded by WIM_RS01435. MetaNetX MNXR83306.
- O-Acetyl-L-serine + Reduced thioredoxin + thiosulfate(2-) <-> Acetate + L-cysteine + H+ + Sulfite + Oxidized thioredoxin in the cytosol. cysteine synthase (Thiosulfate) (EC 2.5.1.47), encoded by WIM_RS10735. MetaNetX MNXR82091.
- L-cysteine + H2O -> Hydrogen sulfide + Ammonium + Pyruvate in the cytosol. Cysteine Desulfhydrase (EC 4.4.1.1), encoded by WP_001537474.1 or WIM_RS07990. MetaNetX MNXR82085.
- O-Acetyl-L-serine + Hydrogen sulfide -> Acetate + L-cysteine + H+ in the cytosol. cysteine synthase (EC 2.5.1.47), encoded by 1169381.3.2748_5.peg or 1169381.3.2754_7.peg. MetaNetX MNXR30965.
- 2-Oxoglutarate + L-cysteine <-> L-glutamate + 3-mercaptopyruvate in the cytosol. Cysteine Transaminase (EC 2.6.1.1, 2.6.1.3), encoded by WP_000612049.1. KEGG R00896; MetaNetX MNXR96990.
- 2-keto-4-methylthiobutyrate + L-glutamate -> 2-Oxoglutarate + L-methionine in the cytosol. 2-keto-4-methylthiobutyrate transamination (EC 2.6.1.5, 2.6.1.57), encoded by WIM_RS20315. KEGG R07396; MetaNetX MNXR95923.
- 3-mercaptopyruvate + Sulfite -> Pyruvate + thiosulfate(2-) in the cytosol. 3-Mercaptopyruvate:Cyanide Sulfurtransferase (EC 2.8.1.2), encoded by WIM_RS19545 or WP_000951218.1. Rhea 21743; KEGG R03105.
- 3-Sulfolactate <-> H+ + Pyruvate + Sulfite in the cytosol. 3-sulfolactate bisulfite-lyase, encoded by WP_001237802.1 or WIM_RS14980.
- 3-Mercaptolactate + NAD+ <-> H+ + 3-mercaptopyruvate + NADH in the cytosol. 3-Mercaptolactate:NAD+ Oxidoreductase (EC 1.1.1.27), encoded by WIM_RS04800 or WIM_RS12680. MetaNetX MNXR69411.
- hydrogen cyanide + 3-mercaptopyruvate -> H+ + Pyruvate + thiocyanate in the cytosol. 3-Mercaptopyruvate Sulfurtransferase (EC 2.8.1.2), encoded by WIM_RS19545 or WP_000951218.1. KEGG R03106; MetaNetX MNXR101422.
- O-Acetyl-L-homoserine + L-cysteine -> Acetate + L-cystathionine + H+ in the cytosol. O-Acetyl-L-homoserine succinate-lyase (adding cysteine) (EC 2.5.1.48), encoded by 1169381.3.4391.peg. MetaNetX MNXR79604.
- 3 S-Adenosyl-L-methionine <-> 3 5-Methylthioadenosine + 4 H+ + Nicotianamine in the cytosol. S-adenosyl-L-methionine:S-adenosyl-L-methionine 3-amino-3-carboxypropyltransferase, encoded by WIM_RS10735.
- Phosphoadenosine phosphosulfate + Reduced thioredoxin -> 2 H+ + adenosine 3,5-bismonophosphate(4-) + Sulfite + Oxidized thioredoxin in the cytosol. RE3009C, encoded by (unknown gene and WIM_RS09315) or (WP_000526507.1 or WP_000534660.1 or WP_000213028.1). MetaNetX MNXR83571.
- Acetyl-CoA + L-serine -> O-Acetyl-L-serine + CoA in the cytosol. Serine acetyltransferase (EC 2.3.1.30), encoded by 1169381.3.4026_1.peg or 1169381.3.436_4.peg. MetaNetX MNXR4808.
- L-serine -> Ammonium + Pyruvate in the cytosol. L-Serine Ammonia-Lyase Ec:4.3.1.17, encoded by WP_000624295.1 or WP_000622140.1 or ((WIM_RS09145 or WIM_RS14200 or WIM_RS07415) and (WIM_RS07415 or WIM_RS14200 or WIM_RS09145)). MetaNetX MNXR84190.